One subsystem of 28133.89 (emmamglass/ProbioticsAndWomensHealth), a genome-scale metabolic model of Prevotella nigrescens: 6 reactions and 9 genes.
The model file names no subsystems; reactions are grouped by the subsystem or pathway that their identifiers have in BiGG, VMH, KEGG or MetaCyc, so a group may be only a fragment of its pathway.
Identifiers like pit:PIN17_0158 are KEGG genes, often of other species, which seem to stand in for this genome's matching genes.

1. Malate Dehydrogenase (Oxaloacetate Decarboxylating) (Nadp+), EC 1.1.1.40
   L-Malate + NADP <-> NADPH + CO2 + Pyruvate  (cytosol)
   Genes: pit:PIN17_0158

2. Ppdk, EC 2.7.9.1
   ATP + Phosphate + Pyruvate -> PPi + AMP + Phosphoenolpyruvate + 2 H+  (cytosol)
   Genes: pit:PIN17_A1514

3. NTP:pyruvate O2-phosphotransferase, EC 2.7.1.40
   NTP + Pyruvate <-> NDP + Phosphoenolpyruvate + H+  (cytosol)
   Genes: pit:PIN17_A1358

4. Pyruvate Formate Lyase, EC 2.3.1.54
   CoA + Pyruvate <-> Acetyl-CoA + Formate  (cytosol)
   Genes: pit:PIN17_0386

5. Pyruvate:oxygen 2-oxidoreductase (phosphorylating), EC 1.2.3.3
   O2 + Phosphate + Pyruvate + H+ -> Acetylphosphate + CO2 + H2O2  (cytosol)
   Genes: vbs:EGM51_17555

6. Glyoxalase Ii, EC 3.1.2.6
   (R)-S-Lactoylglutathione + H2O <-> GSH + D-Lactate + H+  (cytosol)
   Genes: pit:PIN17_0304 or mgos:DIU38_001690 or dsa:Desal_3000 or fad:CDH04_07855

Subsystem: Pyruvate metabolism